One subsystem of Path2Models BMID000000142575, a genome-scale metabolic model of Streptomyces hygroscopicus subsp. jinggangensis TL01: 19 reactions and 13 genes.
The model assigns no subsystems; reactions are grouped by the KEGG pathway of their KEGG reaction, so a group may be only a fragment of its pathway. Arrows are two-way because the pipeline did not curate directions.

1. L-aspartate:oxygen oxidoreductase, EC 1.4.3.16
   H(+) + hydrogen peroxide + Iminoaspartate <-> dioxygen + L-aspartate(1-)  (intracellular)
   Genes: SHJGH_5319

2. L-aspartate:NADP+ oxidoreductase (deaminating), EC 1.4.1.21
   H(+) + H(+) + Iminoaspartate + NADPH <-> L-aspartate(1-) + NADP(+)  (intracellular)
   Genes: SHJGH_5319

3. L-aspartate:NAD+ oxidoreductase (deaminating), EC 1.4.1.21
   H(+) + H(+) + NADH(2-) + Iminoaspartate <-> L-aspartate(1-) + NAD(+)  (intracellular)
   Genes: SHJGH_5319

4. Deamido-NAD+:L-glutamine amido-ligase (AMP-forming), EC 6.3.1.5, 6.3.5.1
   H2O + ATP + deamido-NAD(2-) + L-glutamine zwitterion <-> H(+) + diphosphate(3-) + AMP + NAD(+) + L-glutamate  (intracellular)
   Genes: SHJGH_5184

5. NAD+ phosphohydrolase, EC 3.6.1.22, 3.6.1.9, 6.5.1.2
   H2O + NAD(+) <-> 2 H(+) + AMP + beta-nicotinamide D-ribonucleotide  (intracellular)
   Genes: SHJGH_6054

6. ATP:nicotinamide-nucleotide adenylyltransferase, EC 2.7.7.1, 2.7.7.18
   H(+) + ATP + beta-nicotinamide D-ribonucleotide <-> diphosphate(3-) + NAD(+)  (intracellular)
   Genes: SHJGH_3839

7. ATP:NAD+ 2'-phosphotransferase, EC 2.7.1.23
   H(+) + NADP(+) + ADP <-> ATP + NAD(+)  (intracellular)
   Genes: SHJGH_2098 or SHJGH_2996

8. deamido-NAD+:ammonia ligase (AMP-forming), EC 6.3.1.5, 6.3.5.1
   H(+) + diphosphate(3-) + AMP + NAD(+) <-> NH4(+) + ATP + deamido-NAD(2-)  (intracellular)
   Genes: SHJGH_5184

9. Deamino-NAD+ nucleotidohydrolase, EC 3.6.1.22, 3.6.1.9
   H2O + deamido-NAD(2-) <-> 2 H(+) + AMP + nicotinate beta-D-ribonucleotide  (intracellular)
   Genes: SHJGH_6054

10. Nicotinate-nucleotide:pyrophosphate phosphoribosyltransferase (carboxylating), EC 2.4.2.19
   2 H(+) + 5-phosphoribosyl diphosphate + quinolinate(2-) <-> diphosphate(3-) + CO(2) + nicotinate beta-D-ribonucleotide  (intracellular)
   Genes: SHJGH_5320

11. Nicotinate D-ribonucleotide phosphohydrolase, EC 3.1.3.5
   nicotinate beta-D-ribonucleotide + H2O <-> beta-D-ribosylnicotinate + phosphate  (intracellular)
   Genes: SHJGH_4694

12. Nicotinate D-ribonucleoside:orthophosphate ribosyltransferase, EC 2.4.2.1
   H(+) + nicotinate + alpha-D-ribose 1-phosphate(2-) <-> beta-D-ribosylnicotinate + phosphate  (intracellular)
   Genes: SHJGH_5793

13. ATP:nicotinamide-nucleotide adenylyltransferase, EC 2.7.7.1, 2.7.7.18
   H(+) + nicotinate beta-D-ribonucleotide + ATP <-> diphosphate(3-) + deamido-NAD(2-)  (intracellular)
   Genes: SHJGH_3839

14. Nicotinate D-ribonucleotide:diphosphate phosphoribosyltransferase, EC 2.4.2.11
   H(+) + nicotinate + 5-phosphoribosyl diphosphate <-> diphosphate(3-) + nicotinate beta-D-ribonucleotide  (intracellular)
   Genes: SHJGH_4157 or SHJGH_8539

15. Nicotinamide amidohydrolase, EC 3.5.1.19
   H2O + nicotinamide <-> NH4(+) + nicotinate  (intracellular)
   Genes: SHJGH_4158

16. NADPH:NAD+ oxidoreductase, EC 1.6.1.1, 1.6.1.2
   NADPH + NAD(+) <-> NADH(2-) + NADP(+)  (intracellular)
   Genes: SHJGH_2098 or SHJGH_2996

17. Nicotinamide ribonucleotide phosphohydrolase, EC 3.1.3.5
   H2O + beta-nicotinamide D-ribonucleotide <-> beta-nicotinamide D-riboside + phosphate  (intracellular)
   Genes: SHJGH_4694

18. N-Ribosylnicotinamide:orthophosphate ribosyltransferase, EC 2.4.2.1
   H(+) + nicotinamide + alpha-D-ribose 1-phosphate(2-) <-> beta-nicotinamide D-riboside + phosphate  (intracellular)
   Genes: SHJGH_5793

19. glycerone phosphate:iminosuccinate alkyltransferase (cyclizing), EC 2.5.1.72
   Iminoaspartate + glycerone phosphate <-> 2 H2O + quinolinate(2-) + phosphate  (intracellular)
   Genes: SHJGH_3407

Subsystem: Nicotinate and nicotinamide metabolism